Lipopolysaccharide biosynthesis in Prevotella denticola F0289
Subsystem of 767031.3 (emmamglass/PATHGENN), a genome-scale metabolic model of Prevotella denticola F0289. It holds 13 reactions and 15 genes.
The model file names no subsystems; reactions are grouped by the subsystem or pathway that their identifiers have in BiGG, VMH, KEGG or MetaCyc, so a group may be only a fragment of its pathway.
Gene identifiers with a prefix, such as pdn:HMPREF9137_1181, appear to be sequence matches in KEGG and can belong to other species.

reaction | equation | compartment | EC | gene rule | PMID
2-Dehydro-3-deoxy-D-octonate-8-phosphate | Phosphoenolpyruvate + D-Arabinose5-phosphate + H2O => 3-Deoxy-D-manno-octulosonate8-phosphate + Phosphate | cytosol | 2.5.1.55, 4.1.2.16 | pdn:HMPREF9137_1181 | -
3-Deoxy-Manno-Octulosonate-8-Phosphatase | H2O + 3-Deoxy-D-manno-octulosonate8-phosphate => KDO + Phosphate | cytosol | 3.1.3.45 | pdn:HMPREF9137_2341 | -
CTP:3-deoxy-D-manno-octulosonate cytidylyltransferase | CTP + KDO => CMP-KDO + PPi + H+ | cytosol | 2.7.7.38 | pdn:HMPREF9137_2340 | -
Cmp-3-Deoxy-D-Manno-Oct-2-Ulosonate:(Kdo)-Lipid Iva 3-Deoxy-D-Manno-Oct-2-Ulosonate Transferase | KDO-lipid IV(A) + CMP-KDO <=> kdo2-lipid iva + CMP + H+ | cytosol | 2.4.99.13 | pdn:HMPREF9137_0872 | -
LAUROYLACYLTRAN-RXN | kdo2-lipid iva + Dodecanoyl-ACP <=> Lauroyl-KDO2-lipid IV(A) + ACP | cytosol | 2.3.1.-, 2.3.1.241 | gsu:GSU0243 or pdn:HMPREF9137_0534 | -
Endotoxin Synthesis (myristoyl transferase) | kdo2-lipid a + ACP <=> Lauroyl-KDO2-lipid IV(A) + Myristoyl-ACP | cytosol | 2.3.1.- | btrh:F543_17070 | -
(3R)-3-Hydroxymyristoyl-[Acyl-Carrier Protein]:Udp-3-O-[(3R)-3-Hydroxymyristoyl]-Alpha-D-Glucosamine N-Acetyltransferase | UDP-2,3-bis(3-hydroxytetradecanoyl)glucosamine + ACP <=> UDP-3-O-(beta-hydroxymyristoyl)-D-glucosamine + HMA | cytosol | 2.3.1.191 | pdn:HMPREF9137_0003 | -
LpxC deacetylase | UDP-3-O-(beta-hydroxymyristoyl)-N-acetylglucosamine + H2O <=> Acetate + UDP-3-O-(beta-hydroxymyristoyl)-D-glucosamine | cytosol | 3.5.1.108 | pdn:HMPREF9137_0004 | -
(R)-3-Hydroxytetradecanoly-[Acyl-Carrier-Protein]:Udp-N-Acetyl-Glucosamine 3-O-(3-Hydroxytetradecanoyl)Transferase | UDP-N-acetylglucosamine + H+ + HMA <=> UDP-3-O-(beta-hydroxymyristoyl)-N-acetylglucosamine + ACP | cytosol | 2.3.1.129 | pdn:HMPREF9137_0005 or pdn:HMPREF9137_1065 | -
Cmp-3-Deoxy-D-Manno-Oct-2-Ulosonate:Lipid Iva 3-Deoxy-D-Manno-Oct-2-Ulosonate Transferase | CMP-KDO + Lipid IV(A) <=> KDO-lipid IV(A) + CMP + H+ | cytosol | 2.4.99.12 | pdn:HMPREF9137_0872 | -
Udp-2,3-Diacylglucosamine Pyrophosphatase | H2O + UDP-2,3-bis(3-hydroxytetradecanoyl)glucosamine => 2 H+ + UMP + Lipid X | cytosol | 3.6.1.54 | pdn:HMPREF9137_0320 | -
Udp-2,3-Bis(3-Hydroxytetradecanoyl)Glucosamine:2,3-Bis-(3-Hydroxytetradecanoyl)-Alpha-D-Glucosaminyl-1-Phosphate 2,3-Bis(3-Hydroxytetradecanoyl)-Glucosaminyltransferase | Lipid X + UDP-2,3-bis(3-hydroxytetradecanoyl)glucosamine <=> Lipid A disaccharide + UDP | cytosol | 2.4.1.182 | pdn:HMPREF9137_1750 or bacc:BRDCF_p905 | -
Lipid-A 4'-Kinase | ATP + Lipid A disaccharide <=> Lipid IV(A) + ADP + H+ | cytosol | 2.7.1.130 | pdn:HMPREF9137_1195 | -